One subsystem of BT (cumbof/muODE), a genome-scale metabolic model of an organism or community that the file does not name: 4 reactions and 7 genes.

1. ATP phosphohydrolase (protein-secreting), EC 7.1.2.2
   H2O + ATP -> H+ + ADP + Phosphate  (cytosol)
   Genes: CP092641_1_3435 or CP092641_1_4031 or CP092641_1_2827 or CP092641_1_3521 or CP092641_1_4023
   KEGG R00086; MetaNetX MNXR96131

2. UDP-N-acetyl-D-glucosamine 2-epimerase, EC 5.1.3.14
   H2O + UDP-N-acetylglucosamine -> UDP + N-Acetyl-D-mannosamine  (cytosol)
   Genes: CP092641_1_3308
   KEGG R00414; MetaNetX MNXR105025

3. UDP-N-acetyl-D-glucosamine 2-epimerase, EC 5.1.3.14
   UDP-N-acetylglucosamine <-> UDP-N-acetyl-D-mannosamine  (cytosol)
   Genes: CP092641_1_3308 or CP092641_1_811
   MetaNetX MNXR105024

4. N-acetyl-D-mannosamine N-acetylmannosaminohydrolase, EC 5.1.3.14
   H2O + UDP-N-acetyl-D-mannosamine -> UDP + N-Acetyl-D-mannosamine  (cytosol)
   Genes: CP092641_1_3308 or CP092641_1_811
   MetaNetX MNXR107680

Subsystem: poly(ribitol phosphate) wall teichoic acid biosynthesis I (B. subtilis)